A KEGG organism pathway
Organism: Mesorhizobium sp. PAMC28654 (Prokaryotes > Bacteria > Alphaproteobacteria > Mesorhizobium)
Genes are placed on KEGG's reference pathway by orthology. The organism may not use every step.
Only part of this genome's gene assignments is listed here.

Reaction sequence 1 (genes listed for only part of it)
(1) D-Glucose 1-phosphate => dTDP-glucose. dTTP + D-Glucose 1-phosphate <=> Diphosphate + dTDP-glucose (R02328, EC 2.7.7.24). Catalysed by glucose-1-phosphate thymidylyltransferase: rfbA (LGH82_10565).
(2) dTDP-glucose => dTDP-4-oxo-6-deoxy-D-glucose. dTDP-glucose <=> dTDP-4-oxo-6-deoxy-D-glucose + H2O (R06513, EC 4.2.1.46). Catalysed by dTDP-glucose 4,6-dehydratase: rfbB (LGH82_10555).
(3) dTDP-4-oxo-6-deoxy-D-glucose => dTDP-4-dehydro-beta-L-rhamnose. Reaction R06514.
(4) dTDP-4-dehydro-beta-L-rhamnose => dTDP-L-rhamnose. dTDP-L-rhamnose + NADP+ <=> dTDP-4-dehydro-beta-L-rhamnose + NADPH + H+ (R02777, EC 1.1.1.133). Catalysed by dTDP-4-dehydrorhamnose reductase: rfbD (LGH82_10550).

This pathway is Polyketide sugar unit biosynthesis - Mesorhizobium sp. PAMC28654.
KEGG pathway mesi00523
Class: Metabolism > Metabolism of terpenoids and polyketides

Modules complete in this genome
dTDP-L-Rha biosynthesis, Glc-1P => dTDP-L-Rha (M00793)
